# Sulfur cycle - Aciduliprofundum boonei
KEGG pathway abi01320
Organism: Aciduliprofundum boonei (Prokaryotes > Archaea > Thermoplasmatota > Aciduliprofundum)
The steps and any description are KEGG's general ones. This genome's genes are matched to them by orthology.
Class: Pathway map

## Assimilatory sulfate reduction, sulfate => H2S (module M00176, partly present)
Step 1: Sulfate => Adenylyl sulfate. ATP + Sulfate <=> Diphosphate + Adenylyl sulfate (R00529, EC 2.7.7.4). Catalysed by sulfate adenylyltransferase: Aboo_0231.
Step 2: Adenylyl sulfate => 3'-Phosphoadenylyl sulfate. ATP + Adenylyl sulfate <=> ADP + 3'-Phosphoadenylyl sulfate (R00509, EC 2.7.1.25). Catalysed by adenylylsulfate kinase: Aboo_0234.
Step 3: 3'-Phosphoadenylyl sulfate => Sulfite. Thioredoxin + 3'-Phosphoadenylyl sulfate <=> Thioredoxin disulfide + Sulfite + Adenosine 3',5'-bisphosphate (R02021, EC 1.8.4.8). Catalysed by phosphoadenosine phosphosulfate reductase: Aboo_0943, Aboo_1195.
Step 4: Sulfite => Hydrogen sulfide. Reaction R00858 or R00859. No gene is listed for this step.

## Further reactions
  Hydrogen sulfide => L-Cysteine. O-Acetyl-L-serine + Hydrogen sulfide <=> L-Cysteine + Acetate (R00897, EC 2.5.1.47). Catalysed by cysteine synthase: Aboo_1260.
